ecModel (SysBioChalmers/EnzymeConstrained_humanModels): Prostaglandin biosynthesis (part 1 of 2)
Organism: Homo sapiens
401 reactions and 52 genes.

reaction | equation | compartment | EC | gene rule | PMID
arm_HMR_1305: (arm) | arachidonate + 2 O2 -> pmet_HMR_1305 | endoplasmic reticulum | - | PTGS2 or PTGS1 | -
HMR_1305No1: (No1) | 5.2659e-08 prot_P35354 [extracellular] + pmet_HMR_1305 [endoplasmic reticulum] -> prostaglandin G2 [endoplasmic reticulum] | several | - | PTGS2 | -
arm_HMR_1307: (arm) | 2 H+ + prostaglandin G2 -> pmet_HMR_1307 | endoplasmic reticulum | - | PTGS2 or PTGS1 | -
HMR_1307No1: (No1) | 5.2659e-08 prot_P35354 [extracellular] + pmet_HMR_1307 [endoplasmic reticulum] -> H2O [endoplasmic reticulum] + prostaglandin H2 [endoplasmic reticulum] | several | - | PTGS2 | -
HMR_1308No1: (No1) | prostaglandin H2 [endoplasmic reticulum] + 0.00011338 prot_Q16647 [extracellular] -> prostaglandin I2 [endoplasmic reticulum] | several | - | PTGIS | -
HMR_1310_REV: (reversible) | H2O + prostaglandin I2 -> 6-oxo-prostaglandin F1alpha | endoplasmic reticulum | - | - | -
HMR_1310 | 6-oxo-prostaglandin F1alpha -> H2O + prostaglandin I2 | endoplasmic reticulum | - | - | -
HMR_1313No1: (No1) | prostaglandin H2 [endoplasmic reticulum] + 1.025e-05 prot_P24557 [extracellular] -> thromboxane A2 [endoplasmic reticulum] | several | - | TBXAS1 | -
HMR_1315: HMR 1315 | H2O + thromboxane A2 -> thromboxane B2 | endoplasmic reticulum | - | - | -
HMR_1315_REV: (reversible) | thromboxane B2 -> H2O + thromboxane A2 | endoplasmic reticulum | - | - | -
HMR_1307No2: (No2) | 5.2659e-08 prot_P23219 [extracellular] + pmet_HMR_1307 [endoplasmic reticulum] -> H2O [endoplasmic reticulum] + prostaglandin H2 [endoplasmic reticulum] | several | - | PTGS1 | -
HMR_1305No2: (No2) | 5.2659e-08 prot_P23219 [extracellular] + pmet_HMR_1305 [endoplasmic reticulum] -> prostaglandin G2 [endoplasmic reticulum] | several | - | PTGS1 | -
arm_HMR_1388: (arm) | dihomo-gamma-linolenate + 2 O2 -> pmet_HMR_1388 | cytosol | - | ALOX15 or ALOX15B | -
HMR_1388No1: (No1) | 4.2409e-05 prot_P16050 [extracellular] + pmet_HMR_1388 [cytosol] -> 15-HpETrE [cytosol] | several | - | ALOX15 | -
HMR_1389_REV: (reversible) | 15-HpETrE + 2 H+ -> 15(S)-HETrE + H2O | cytosol | - | - | -
HMR_1389 | 15(S)-HETrE + H2O -> 15-HpETrE + 2 H+ | cytosol | - | - | -
HMR_1388No2: (No2) | 4.2409e-05 prot_O15296 [extracellular] + pmet_HMR_1388 [cytosol] -> 15-HpETrE [cytosol] | several | - | ALOX15B | -
arm_HMR_1390: (arm) | dihomo-gamma-linolenate + 2 O2 -> pmet_HMR_1390 | cytosol | - | PTGS2 or PTGS1 | -
HMR_1390No1: (No1) | 5.2659e-08 prot_P35354 [extracellular] + pmet_HMR_1390 [cytosol] -> prostaglandin G1 [cytosol] | several | - | PTGS2 | -
HMR_1390No2: (No2) | 5.2659e-08 prot_P23219 [extracellular] + pmet_HMR_1390 [cytosol] -> prostaglandin G1 [cytosol] | several | - | PTGS1 | -
arm_HMR_1391: (arm) | dihomo-gamma-linolenate + 2 O2 -> pmet_HMR_1391 | endoplasmic reticulum | - | PTGS2 or PTGS1 | -
HMR_1391No1: (No1) | 5.2659e-08 prot_P35354 [extracellular] + pmet_HMR_1391 [endoplasmic reticulum] -> prostaglandin G1 [endoplasmic reticulum] | several | - | PTGS2 | -
arm_HMR_1393: (arm) | 2 H+ + prostaglandin G1 -> pmet_HMR_1393 | endoplasmic reticulum | - | PTGS2 or PTGS1 | -
HMR_1393No1: (No1) | 5.2659e-08 prot_P35354 [extracellular] + pmet_HMR_1393 [endoplasmic reticulum] -> H2O [endoplasmic reticulum] + prostaglandin H1 [endoplasmic reticulum] | several | - | PTGS2 | -
arm_HMR_1393_REV: (reversible) (arm) | H2O + prostaglandin H1 -> pmet_HMR_1393_REV | endoplasmic reticulum | - | PTGS2 or PTGS1 | -
HMR_1393_REVNo1: (reversible) (No1) | 5.2659e-08 prot_P35354 [extracellular] + pmet_HMR_1393_REV [endoplasmic reticulum] -> 2 H+ [endoplasmic reticulum] + prostaglandin G1 [endoplasmic reticulum] | several | - | PTGS2 | -
HMR_1393_REVNo2: (reversible) (No2) | 5.2659e-08 prot_P23219 [extracellular] + pmet_HMR_1393_REV [endoplasmic reticulum] -> 2 H+ [endoplasmic reticulum] + prostaglandin G1 [endoplasmic reticulum] | several | - | PTGS1 | -
HMR_1393No2: (No2) | 5.2659e-08 prot_P23219 [extracellular] + pmet_HMR_1393 [endoplasmic reticulum] -> H2O [endoplasmic reticulum] + prostaglandin H1 [endoplasmic reticulum] | several | - | PTGS1 | -
HMR_1391No2: (No2) | 5.2659e-08 prot_P23219 [extracellular] + pmet_HMR_1391 [endoplasmic reticulum] -> prostaglandin G1 [endoplasmic reticulum] | several | - | PTGS1 | -
HMR_1317: HMR 1317 | 11-dehydro-thromboxane B2 + H+ + NADH -> NAD+ + thromboxane B2 | cytosol | - | - | -
HMR_1317_REV: (reversible) | NAD+ + thromboxane B2 -> 11-dehydro-thromboxane B2 + H+ + NADH | cytosol | - | - | -
HMR_1318: HMR 1318 | 6-oxo-prostaglandin F1alpha -> H2O + prostaglandin I2 | cytosol | - | - | -
HMR_1318_REV: (reversible) | H2O + prostaglandin I2 -> 6-oxo-prostaglandin F1alpha | cytosol | - | - | -
HMR_1320 | 6-oxo-prostaglandin F1alpha + H+ + NADH -> NAD+ + prostaglandin F1alpha | cytosol | - | - | -
HMR_1320_REV: (reversible) | NAD+ + prostaglandin F1alpha -> 6-oxo-prostaglandin F1alpha + H+ + NADH | cytosol | - | - | -
HMR_1319_REV: (reversible) | 6-oxo-prostaglandin F1alpha + H2O2 -> 6-oxo-prostaglandin E1 + 2 H+ + H2O | cytosol | - | - | -
HMR_1319 | 6-oxo-prostaglandin E1 + 2 H+ + H2O -> 6-oxo-prostaglandin F1alpha + H2O2 | cytosol | - | - | -
HMR_1322 | prostaglandin A2 -> prostaglandin C2 | cytosol | 5.3.-.- | - | -
HMR_1322_REV: (reversible) | prostaglandin C2 -> prostaglandin A2 | cytosol | 5.3.-.- | - | -
arm_HMR_1321: (arm) | H2O + prostaglandin A2 -> pmet_HMR_1321 | cytosol | - | RPP14 or SCARF2 | -
HMR_1321No1: (No1) | pmet_HMR_1321 [cytosol] + 0.00021368 prot_O95059 [extracellular] -> prostaglandin E2 [cytosol] | several | - | RPP14 | -
HMR_1324_REV: (reversible) | prostaglandin E2 -> H2O + prostaglandin B2 | cytosol | - | - | -
HMR_1323 | prostaglandin B2 -> prostaglandin C2 | cytosol | 5.3.3.9 | - | -
HMR_1323_REV: (reversible) | prostaglandin C2 -> prostaglandin B2 | cytosol | 5.3.3.9 | - | -
HMR_1324 | H2O + prostaglandin B2 -> prostaglandin E2 | cytosol | - | - | -
HMR_1341_REV: (reversible) | glycerol + H+ + prostaglandin E2 -> H2O + prostaglandin-PGE2-glyceryl ester | cytosol | 3.1.-.- | - | -
HMR_1341 | H2O + prostaglandin-PGE2-glyceryl ester -> glycerol + H+ + prostaglandin E2 | cytosol | 3.1.-.- | - | -
HMR_1342_REV: (reversible) | glycerol + H+ + prostaglandin E2 -> H2O + prostaglandin-PGE2-1-glyceryl ester | cytosol | 3.1.-.- | - | -
HMR_1342 | H2O + prostaglandin-PGE2-1-glyceryl ester -> glycerol + H+ + prostaglandin E2 | cytosol | 3.1.-.- | - | -
HMR_1343_REV: (reversible) | glycerol + H+ + prostaglandin E2 -> H2O + prostaglandin-PGE2-3-glyceryl ester | cytosol | 3.1.-.- | - | -
HMR_1343 | H2O + prostaglandin-PGE2-3-glyceryl ester -> glycerol + H+ + prostaglandin E2 | cytosol | 3.1.-.- | - | -
HMR_1347_REVNo1: (reversible) (No1) | arachidonate [cytosol] + glycerol [cytosol] + H+ [cytosol] + 3.0864e-05 prot_O00519 [extracellular] -> 2-arachidonoylglycerol [cytosol] + H2O [cytosol] | several | - | FAAH | -
HMR_1347No1: (No1) | 2-arachidonoylglycerol [cytosol] + H2O [cytosol] + 3.0864e-05 prot_O00519 [extracellular] -> arachidonate [cytosol] + glycerol [cytosol] + H+ [cytosol] | several | - | FAAH | -
HMR_1355 | arachidonate + O2 -> 8-peroxy-(5Z,9E,11Z,14Z)-eicosatetraenoate + H+ | cytosol | - | - | -
HMR_1356 | 8-peroxy-(5Z,9E,11Z,14Z)-eicosatetraenoate + ascorbate + O2 -> 5,9-cyclo-6,8-cycloperoxy-12-hydroperoxy-(10E,14Z)-eicosadienoate + monodehydroascorbate | cytosol | - | - | -
HMR_1357 | 5,9-cyclo-6,8-cycloperoxy-12-hydroperoxy-(10E,14Z)-eicosadienoate + ascorbate + 2 H+ -> 5,9-cyclo-6,8,12-trihydroxy-(10E,14Z)-eicosadienoic acid + dehydroascorbic acid + H2O | cytosol | - | - | -
HMR_1358 | arachidonate + O2- -> 9-peroxy-(5Z,7E,11Z,14Z)-eicosatetraenoate + H+ | cytosol | - | - | -
HMR_1359 | 9-peroxy-(5Z,7E,11Z,14Z)-eicosatetraenoate + ascorbate + O2 -> 9,11-cycloperoxy-5-hydroperoxy-(6E,14Z)-eicosadienoate + monodehydroascorbate | cytosol | - | - | -
HMR_1360 | 9,11-cycloperoxy-5-hydroperoxy-(6E,14Z)-eicosadienoate + ascorbate + 2 H+ -> 5,9,11-trihydroxyprosta-(6E,14Z)-dien-1-oate + dehydroascorbic acid + H2O | cytosol | - | - | -
HMR_1361 | arachidonate + O2- -> 11-peroxy-(5Z,8Z,12E,14Z)-eicosatetraenoate + H+ | cytosol | - | - | -
HMR_1362 | 11-peroxy-(5Z,8Z,12E,14Z)-eicosatetraenoate + ascorbate + O2 -> 9,11-cycloperoxy-15-hydroperoxy-(5Z,13E)-eicosadienoate + monodehydroascorbate | cytosol | - | - | -
HMR_1363_REV: (reversible) | 9,11-cycloperoxy-15-hydroperoxy-(5Z,13E)-eicosadienoate + 4 H+ -> 9,11,15-trihydroxyprosta-(5Z,13E)-dien-1-oate + H2O | cytosol | - | - | -
HMR_1363 | 9,11,15-trihydroxyprosta-(5Z,13E)-dien-1-oate + H2O -> 9,11-cycloperoxy-15-hydroperoxy-(5Z,13E)-eicosadienoate + 4 H+ | cytosol | - | - | -
HMR_1364 | arachidonate + O2- -> 12-peroxy-(5Z,8Z,10E,14Z)-eicosatetraenoate + H+ | cytosol | - | - | -
HMR_1365 | 12-peroxy-(5Z,8Z,10E,14Z)-eicosatetraenoate + ascorbate + O2 -> 11,15-cyclo-12,14-cycloperoxy-8-hydroperoxy-(5Z,9E)-eicosadienoate + monodehydroascorbate | cytosol | - | - | -
HMR_1366 | 11,15-cyclo-12,14-cycloperoxy-8-hydroperoxy-(5Z,9E)-eicosadienoate + 4 H+ -> 11,15-cyclo-8,12,14-trihydroxy-(5Z,9E)-eicosadienoic acid + H2O | cytosol | - | - | -
HMR_1366_REV: (reversible) | 11,15-cyclo-8,12,14-trihydroxy-(5Z,9E)-eicosadienoic acid + H2O -> 11,15-cyclo-12,14-cycloperoxy-8-hydroperoxy-(5Z,9E)-eicosadienoate + 4 H+ | cytosol | - | - | -
HMR_1346No1: (No1) | arachidonate [cytosol] + ethanolamine [cytosol] + 3.0864e-05 prot_O00519 [extracellular] -> anandamide [cytosol] + H2O [cytosol] | several | - | FAAH | -
arm_HMR_1350: (arm) | 2-arachidonoylglycerol + O2 -> pmet_HMR_1350 | cytosol | - | PTGS2 or PTGS1 | -
HMR_1350No1: (No1) | 5.2659e-08 prot_P35354 [extracellular] + pmet_HMR_1350 [cytosol] -> 12-hydroperoxyeicosatetraenoate-glyceryl-ester [cytosol] | several | - | PTGS2 | -
HMR_1350No2: (No2) | 5.2659e-08 prot_P23219 [extracellular] + pmet_HMR_1350 [cytosol] -> 12-hydroperoxyeicosatetraenoate-glyceryl-ester [cytosol] | several | - | PTGS1 | -
arm_HMR_1352_REV: (reversible) (arm) | 2-arachidonoylglycerol + Pi -> pmet_HMR_1352_REV | cytosol | - | PLPP1 or LPIN2 or PLPPR2 or PLPPR4 or PLPPR3 or LPIN3 or LPIN1 or PLPP2 or PLPP5 or PLPP3 or PLPP4 or ENSG00000282283 | -
HMR_1352_REVNo1: (reversible) (No1) | 7.8468e-07 prot_O14494 [extracellular] + pmet_HMR_1352_REV [cytosol] -> 1-lyso-2-arachidonoyl-phosphatidate [cytosol] + H2O [cytosol] | several | - | PLPP1 | -
arm_HMR_1352: (arm) | 1-lyso-2-arachidonoyl-phosphatidate + H2O -> pmet_HMR_1352 | cytosol | - | PLPP1 or LPIN2 or PLPPR2 or PLPPR4 or PLPPR3 or LPIN3 or LPIN1 or PLPP2 or PLPP5 or PLPP3 or PLPP4 or ENSG00000282283 | -
HMR_1352No1: (No1) | 7.8468e-07 prot_O14494 [extracellular] + pmet_HMR_1352 [cytosol] -> 2-arachidonoylglycerol [cytosol] + Pi [cytosol] | several | - | PLPP1 | -
HMR_1352No2: (No2) | 7.8468e-07 prot_Q92539 [extracellular] + pmet_HMR_1352 [cytosol] -> 2-arachidonoylglycerol [cytosol] + Pi [cytosol] | several | - | LPIN2 | -
HMR_1352No3: (No3) | 7.8468e-07 prot_Q96GM1 [extracellular] + pmet_HMR_1352 [cytosol] -> 2-arachidonoylglycerol [cytosol] + Pi [cytosol] | several | - | PLPPR2 | -
HMR_1352No4: (No4) | 7.8468e-07 prot_Q7Z2D5 [extracellular] + pmet_HMR_1352 [cytosol] -> 2-arachidonoylglycerol [cytosol] + Pi [cytosol] | several | - | PLPPR4 | -
HMR_1352No5: (No5) | 7.8468e-07 prot_Q6T4P5 [extracellular] + pmet_HMR_1352 [cytosol] -> 2-arachidonoylglycerol [cytosol] + Pi [cytosol] | several | - | PLPPR3 | -
HMR_1352No6: (No6) | 7.8468e-07 prot_Q9BQK8 [extracellular] + pmet_HMR_1352 [cytosol] -> 2-arachidonoylglycerol [cytosol] + Pi [cytosol] | several | - | LPIN3 | -
HMR_1352No7: (No7) | 7.8468e-07 prot_Q14693 [extracellular] + pmet_HMR_1352 [cytosol] -> 2-arachidonoylglycerol [cytosol] + Pi [cytosol] | several | - | LPIN1 | -
HMR_1352No8: (No8) | 7.8468e-07 prot_O43688 [extracellular] + pmet_HMR_1352 [cytosol] -> 2-arachidonoylglycerol [cytosol] + Pi [cytosol] | several | - | PLPP2 | -
HMR_1352No9: (No9) | 7.8468e-07 prot_Q8NEB5 [extracellular] + pmet_HMR_1352 [cytosol] -> 2-arachidonoylglycerol [cytosol] + Pi [cytosol] | several | - | PLPP5 | -
HMR_1352No10: (No10) | 7.8468e-07 prot_O14495 [extracellular] + pmet_HMR_1352 [cytosol] -> 2-arachidonoylglycerol [cytosol] + Pi [cytosol] | several | - | PLPP3 | -
HMR_1352No11: (No11) | 7.8468e-07 prot_Q5VZY2 [extracellular] + pmet_HMR_1352 [cytosol] -> 2-arachidonoylglycerol [cytosol] + Pi [cytosol] | several | - | PLPP4 | -
HMR_1352_REVNo2: (reversible) (No2) | 7.8468e-07 prot_Q92539 [extracellular] + pmet_HMR_1352_REV [cytosol] -> 1-lyso-2-arachidonoyl-phosphatidate [cytosol] + H2O [cytosol] | several | - | LPIN2 | -
HMR_1352_REVNo3: (reversible) (No3) | 7.8468e-07 prot_Q96GM1 [extracellular] + pmet_HMR_1352_REV [cytosol] -> 1-lyso-2-arachidonoyl-phosphatidate [cytosol] + H2O [cytosol] | several | - | PLPPR2 | -
HMR_1352_REVNo4: (reversible) (No4) | 7.8468e-07 prot_Q7Z2D5 [extracellular] + pmet_HMR_1352_REV [cytosol] -> 1-lyso-2-arachidonoyl-phosphatidate [cytosol] + H2O [cytosol] | several | - | PLPPR4 | -
HMR_1352_REVNo5: (reversible) (No5) | 7.8468e-07 prot_Q6T4P5 [extracellular] + pmet_HMR_1352_REV [cytosol] -> 1-lyso-2-arachidonoyl-phosphatidate [cytosol] + H2O [cytosol] | several | - | PLPPR3 | -
HMR_1352_REVNo6: (reversible) (No6) | 7.8468e-07 prot_Q9BQK8 [extracellular] + pmet_HMR_1352_REV [cytosol] -> 1-lyso-2-arachidonoyl-phosphatidate [cytosol] + H2O [cytosol] | several | - | LPIN3 | -
HMR_1352_REVNo7: (reversible) (No7) | 7.8468e-07 prot_Q14693 [extracellular] + pmet_HMR_1352_REV [cytosol] -> 1-lyso-2-arachidonoyl-phosphatidate [cytosol] + H2O [cytosol] | several | - | LPIN1 | -
HMR_1352_REVNo8: (reversible) (No8) | 7.8468e-07 prot_O43688 [extracellular] + pmet_HMR_1352_REV [cytosol] -> 1-lyso-2-arachidonoyl-phosphatidate [cytosol] + H2O [cytosol] | several | - | PLPP2 | -
HMR_1352_REVNo9: (reversible) (No9) | 7.8468e-07 prot_Q8NEB5 [extracellular] + pmet_HMR_1352_REV [cytosol] -> 1-lyso-2-arachidonoyl-phosphatidate [cytosol] + H2O [cytosol] | several | - | PLPP5 | -
HMR_1352_REVNo10: (reversible) (No10) | 7.8468e-07 prot_O14495 [extracellular] + pmet_HMR_1352_REV [cytosol] -> 1-lyso-2-arachidonoyl-phosphatidate [cytosol] + H2O [cytosol] | several | - | PLPP3 | -
HMR_1352_REVNo11: (reversible) (No11) | 7.8468e-07 prot_Q5VZY2 [extracellular] + pmet_HMR_1352_REV [cytosol] -> 1-lyso-2-arachidonoyl-phosphatidate [cytosol] + H2O [cytosol] | several | - | PLPP4 | -
arm_HMR_1321_REV: (reversible) (arm) | prostaglandin E2 -> pmet_HMR_1321_REV | cytosol | - | RPP14 or SCARF2 | -
HMR_1321_REVNo1: (reversible) (No1) | 0.00021368 prot_O95059 [extracellular] + pmet_HMR_1321_REV [cytosol] -> H2O [cytosol] + prostaglandin A2 [cytosol] | several | - | RPP14 | -
arm_HMR_1370: (arm) | GSH + prostaglandin A2 -> pmet_HMR_1370 | cytosol | - | MGST1 or GSTO2 or GSTP1 or MGST2 or GSTT2 or GSTZ1 or GSTT2B or GSTM1 or GSTM5 or GSTM3 or MGST3 or PTGES or GSTO1 or HPGDS or GSTM4 or GSTA4 or GSTA3 or GSTA5 or GSTK1 or GSTM2 or GSTA1 or GSTA2 or GSTT1 | -
HMR_1370No1: (No1) | 2.0276e-07 prot_P10620 [extracellular] + pmet_HMR_1370 [cytosol] -> S-(PGA2)-glutathione [cytosol] | several | - | MGST1 | -
arm_HMR_1370_REV: (reversible) (arm) | S-(PGA2)-glutathione -> pmet_HMR_1370_REV | cytosol | - | MGST1 or GSTO2 or GSTP1 or MGST2 or GSTT2 or GSTZ1 or GSTT2B or GSTM1 or GSTM5 or GSTM3 or MGST3 or PTGES or GSTO1 or HPGDS or GSTM4 or GSTA4 or GSTA3 or GSTA5 or GSTK1 or GSTM2 or GSTA1 or GSTA2 or GSTT1 | -
HMR_1370_REVNo1: (reversible) (No1) | 2.8935e-08 prot_P10620 [extracellular] + pmet_HMR_1370_REV [cytosol] -> GSH [cytosol] + prostaglandin A2 [cytosol] | several | - | MGST1 | -
arm_HMR_1367: (arm) | GSH + prostaglandin J2 -> pmet_HMR_1367 | cytosol | - | MGST1 or GSTO2 or GSTP1 or MGST2 or GSTT2 or GSTZ1 or GSTT2B or GSTM1 or GSTM5 or GSTM3 or MGST3 or PTGES or GSTO1 or HPGDS or GSTM4 or GSTA4 or GSTA3 or GSTA5 or AKR1C3 or GSTK1 or GSTM2 or GSTA1 or GSTA2 or GSTT1 | -
HMR_1367No1: (No1) | 2.0276e-07 prot_P10620 [extracellular] + pmet_HMR_1367 [cytosol] -> S-(PGJ2)-glutathione [cytosol] | several | - | MGST1 | -
arm_HMR_1367_REV: (reversible) (arm) | S-(PGJ2)-glutathione -> pmet_HMR_1367_REV | cytosol | - | MGST1 or GSTO2 or GSTP1 or MGST2 or GSTT2 or GSTZ1 or GSTT2B or GSTM1 or GSTM5 or GSTM3 or MGST3 or PTGES or GSTO1 or HPGDS or GSTM4 or GSTA4 or GSTA3 or GSTA5 or AKR1C3 or GSTK1 or GSTM2 or GSTA1 or GSTA2 or GSTT1 | -
HMR_1367_REVNo1: (reversible) (No1) | 2.8935e-08 prot_P10620 [extracellular] + pmet_HMR_1367_REV [cytosol] -> GSH [cytosol] + prostaglandin J2 [cytosol] | several | - | MGST1 | -
arm_HMR_1379: (arm) | delta-12-prostaglandin J2 + GSH -> pmet_HMR_1379 | cytosol | - | MGST1 or GSTO2 or GSTP1 or MGST2 or GSTT2 or GSTZ1 or GSTT2B or GSTM1 or GSTM5 or GSTM3 or MGST3 or PTGES or GSTO1 or HPGDS or GSTM4 or GSTA4 or GSTA3 or GSTA5 or GSTK1 or GSTM2 or GSTA1 or GSTA2 or GSTT1 | -
HMR_1379No1: (No1) | 2.0276e-07 prot_P10620 [extracellular] + pmet_HMR_1379 [cytosol] -> S-(9-deoxy-delta9,12-PGD2)-glutathione [cytosol] | several | - | MGST1 | -
HMR_1382No1: (No1) | H+ [cytosol] + NADPH [cytosol] + S-(9-deoxy-delta9,12-PGD2)-glutathione [cytosol] + 0.0036075 prot_P42330 [extracellular] -> NADP+ [cytosol] + S-(11-OH-9-deoxy-delta9,12-PGD2)-glutathione [cytosol] | several | - | AKR1C3 | -
HMR_1382_REVNo1: (reversible) (No1) | NADP+ [cytosol] + S-(11-OH-9-deoxy-delta9,12-PGD2)-glutathione [cytosol] + 1.1067e-06 prot_P42330 [extracellular] -> H+ [cytosol] + NADPH [cytosol] + S-(9-deoxy-delta9,12-PGD2)-glutathione [cytosol] | several | - | AKR1C3 | -
arm_HMR_1379_REV: (reversible) (arm) | S-(9-deoxy-delta9,12-PGD2)-glutathione -> pmet_HMR_1379_REV | cytosol | - | MGST1 or GSTO2 or GSTP1 or MGST2 or GSTT2 or GSTZ1 or GSTT2B or GSTM1 or GSTM5 or GSTM3 or MGST3 or PTGES or GSTO1 or HPGDS or GSTM4 or GSTA4 or GSTA3 or GSTA5 or GSTK1 or GSTM2 or GSTA1 or GSTA2 or GSTT1 | -
HMR_1379_REVNo1: (reversible) (No1) | 2.8935e-08 prot_P10620 [extracellular] + pmet_HMR_1379_REV [cytosol] -> delta-12-prostaglandin J2 [cytosol] + GSH [cytosol] | several | - | MGST1 | -
HMR_1373: HMR 1373 | delta-12-prostaglandin J2 -> prostaglandin J2 | cytosol | - | - | -
HMR_1332: HMR 1332 | H2O + prostaglandin J2 -> prostaglandin D2 | cytosol | - | - | -
HMR_1332_REV: (reversible) | prostaglandin D2 -> H2O + prostaglandin J2 | cytosol | - | - | -
HMR_1373_REV: (reversible) | prostaglandin J2 -> delta-12-prostaglandin J2 | cytosol | - | - | -
HMR_1374_REV: (reversible) | delta-12-prostaglandin J2 -> 15-deoxy-delta-12,14-PGJ2 + H2O | cytosol | - | - | -
HMR_1374 | 15-deoxy-delta-12,14-PGJ2 + H2O -> delta-12-prostaglandin J2 | cytosol | - | - | -
HMR_1376_REV: (reversible) | delta-12-prostaglandin J2 -> 15-deoxy-prostaglandin J2 + H2O | cytosol | - | - | -
HMR_1375 | 15-deoxy-prostaglandin J2 + H2O -> prostaglandin J2 | cytosol | - | - | -
HMR_1375_REV: (reversible) | prostaglandin J2 -> 15-deoxy-prostaglandin J2 + H2O | cytosol | - | - | -
HMR_1376 | 15-deoxy-prostaglandin J2 + H2O -> delta-12-prostaglandin J2 | cytosol | - | - | -
HMR_1334_REV: (reversible) | prostaglandin D2 -> 15-deoxy-PGD2 + H2O | cytosol | - | - | -
HMR_1334 | 15-deoxy-PGD2 + H2O -> prostaglandin D2 | cytosol | - | - | -
HMR_1336_REV: (reversible) | NADP+ + prostaglandin D2 -> 15-dehydro-prostaglandin D2 + H+ + NADPH | cytosol | - | - | -
HMR_1336 | 15-dehydro-prostaglandin D2 + H+ + NADPH -> NADP+ + prostaglandin D2 | cytosol | - | - | -
HMR_1338_REV: (reversible) | prostaglandin D2 -> 15-deoxy-delta-12,14-PGD2 + H2O | cytosol | - | - | -
HMR_1338 | 15-deoxy-delta-12,14-PGD2 + H2O -> prostaglandin D2 | cytosol | - | - | -
HMR_1383_REV: (reversible) | 2 H+ + prostaglandin D2 -> 9-deoxy-delta12-PGD2 + H2O | cytosol | - | - | -
HMR_1383 | 9-deoxy-delta12-PGD2 + H2O -> 2 H+ + prostaglandin D2 | cytosol | - | - | -
HMR_1329No1: (No1) | H+ [cytosol] + NADPH [cytosol] + prostaglandin D2 [cytosol] + 0.0036075 prot_P42330 [extracellular] -> NADP+ [cytosol] + prostaglandin F2alpha [cytosol] | several | - | AKR1C3 | -
HMR_1328_REV: (reversible) | NAD+ + prostaglandin F2alpha -> 15-keto-prostaglandin F2alpha + H+ + NADH | cytosol | - | - | -
HMR_1328 | 15-keto-prostaglandin F2alpha + H+ + NADH -> NAD+ + prostaglandin F2alpha | cytosol | - | - | -
HMR_1325No1: (No1) | NAD+ [cytosol] + prostaglandin F2alpha [cytosol] + 1.5288e-07 prot_P42330 [extracellular] -> H+ [cytosol] + NADH [cytosol] + prostaglandin H2 [cytosol] | several | - | AKR1C3 | -
arm_HMR_1312: (arm) | prostaglandin H2 -> pmet_HMR_1312 | cytosol | - | PTGES3 or PTGES2 or PTGES | -
HMR_1312No1: (No1) | 5.5556e-06 prot_Q15185 [extracellular] + pmet_HMR_1312 [cytosol] -> prostaglandin E2 [cytosol] | several | - | PTGES3 | -
HMR_1312No2: (No2) | 5.5556e-06 prot_Q9H7Z7 [extracellular] + pmet_HMR_1312 [cytosol] -> prostaglandin E2 [cytosol] | several | - | PTGES2 | -
HMR_1312No3: (No3) | 5.5556e-06 prot_O14684 [extracellular] + pmet_HMR_1312 [cytosol] -> prostaglandin E2 [cytosol] | several | - | PTGES | -
arm_HMR_1330: (arm) | prostaglandin H2 -> pmet_HMR_1330 | cytosol | - | PTGDS or HPGDS | -
HMR_1330No1: (No1) | 0.00010522 prot_P41222 [extracellular] + pmet_HMR_1330 [cytosol] -> prostaglandin D2 [cytosol] | several | - | PTGDS | -
HMR_1330No2: (No2) | 0.00010522 prot_O60760 [extracellular] + pmet_HMR_1330 [cytosol] -> prostaglandin D2 [cytosol] | several | - | HPGDS | -
HMR_1339_REVNo1: (reversible) (No1) | prostaglandin H2 [cytosol] + 1.025e-05 prot_P24557 [extracellular] -> 12(S)-HHT [cytosol] + malonic-dialdehyde [cytosol] | several | - | TBXAS1 | -
HMR_1339No1: (No1) | 12(S)-HHT [cytosol] + malonic-dialdehyde [cytosol] + 4.6764e-06 prot_P24557 [extracellular] -> prostaglandin H2 [cytosol] | several | - | TBXAS1 | -
HMR_1326No1: (No1) | NADP+ [cytosol] + prostaglandin F2alpha [cytosol] + 1.1067e-06 prot_P42330 [extracellular] -> H+ [cytosol] + NADPH [cytosol] + prostaglandin H2 [cytosol] | several | - | AKR1C3 | -
arm_HMR_1327: (arm) | NADP+ + prostaglandin F2alpha -> pmet_HMR_1327 | cytosol | - | DHRS4 or CBR1 or CBR3 or AKR1C3 | -
HMR_1327No1: (No1) | 1.1431e-06 prot_Q9BTZ2 [extracellular] + pmet_HMR_1327 [cytosol] -> H+ [cytosol] + NADPH [cytosol] + prostaglandin E2 [cytosol] | several | - | DHRS4 | -
HMR_1327No2: (No2) | 1.1431e-06 prot_P16152 [extracellular] + pmet_HMR_1327 [cytosol] -> H+ [cytosol] + NADPH [cytosol] + prostaglandin E2 [cytosol] | several | - | CBR1 | -
HMR_1327No3: (No3) | 1.1431e-06 prot_O75828 [extracellular] + pmet_HMR_1327 [cytosol] -> H+ [cytosol] + NADPH [cytosol] + prostaglandin E2 [cytosol] | several | - | CBR3 | -
HMR_1327No4: (No4) | 1.1067e-06 prot_P42330 [extracellular] + pmet_HMR_1327 [cytosol] -> H+ [cytosol] + NADPH [cytosol] + prostaglandin E2 [cytosol] | several | - | AKR1C3 | -
HMR_1329_REVNo1: (reversible) (No1) | NADP+ [cytosol] + prostaglandin F2alpha [cytosol] + 1.1067e-06 prot_P42330 [extracellular] -> H+ [cytosol] + NADPH [cytosol] + prostaglandin D2 [cytosol] | several | - | AKR1C3 | -
arm_HMR_1384: (arm) | 9-deoxy-delta12-PGD2 + GSH -> pmet_HMR_1384 | cytosol | - | MGST1 or GSTO2 or GSTP1 or MGST2 or GSTT2 or GSTZ1 or GSTT2B or GSTM1 or GSTM5 or GSTM3 or MGST3 or PTGES or GSTO1 or HPGDS or GSTM4 or GSTA4 or GSTA3 or GSTA5 or GSTK1 or GSTM2 or GSTA1 or GSTA2 or GSTT1 | -
HMR_1384No1: (No1) | 2.0276e-07 prot_P10620 [extracellular] + pmet_HMR_1384 [cytosol] -> S-(9-deoxy-delta12-PGD2)-glutathione [cytosol] | several | - | MGST1 | -
HMR_1387No1: (No1) | H+ [cytosol] + NADPH [cytosol] + S-(9-deoxy-delta12-PGD2)-glutathione [cytosol] + 0.0036075 prot_P42330 [extracellular] -> NADP+ [cytosol] + S-(11-hydroxy-9-deoxy-delta12-PGD2)-glutathione [cytosol] | several | - | AKR1C3 | -
HMR_1387_REVNo1: (reversible) (No1) | NADP+ [cytosol] + S-(11-hydroxy-9-deoxy-delta12-PGD2)-glutathione [cytosol] + 1.1067e-06 prot_P42330 [extracellular] -> H+ [cytosol] + NADPH [cytosol] + S-(9-deoxy-delta12-PGD2)-glutathione [cytosol] | several | - | AKR1C3 | -
arm_HMR_1384_REV: (reversible) (arm) | S-(9-deoxy-delta12-PGD2)-glutathione -> pmet_HMR_1384_REV | cytosol | - | MGST1 or GSTO2 or GSTP1 or MGST2 or GSTT2 or GSTZ1 or GSTT2B or GSTM1 or GSTM5 or GSTM3 or MGST3 or PTGES or GSTO1 or HPGDS or GSTM4 or GSTA4 or GSTA3 or GSTA5 or GSTK1 or GSTM2 or GSTA1 or GSTA2 or GSTT1 | -
HMR_1384_REVNo1: (reversible) (No1) | 2.8935e-08 prot_P10620 [extracellular] + pmet_HMR_1384_REV [cytosol] -> 9-deoxy-delta12-PGD2 [cytosol] + GSH [cytosol] | several | - | MGST1 | -
arm_HMR_1398: (arm) | GSH + prostaglandin A1 -> pmet_HMR_1398 | cytosol | - | MGST1 or GSTO2 or GSTP1 or MGST2 or GSTT2 or GSTZ1 or GSTT2B or GSTM1 or GSTM5 or GSTM3 or MGST3 or PTGES or GSTO1 or HPGDS or GSTM4 or GSTA4 or GSTA3 or GSTA5 or GSTK1 or GSTM2 or GSTA1 or GSTA2 or GSTT1 | -
HMR_1398No1: (No1) | 2.0276e-07 prot_P10620 [extracellular] + pmet_HMR_1398 [cytosol] -> S-(PGA1)-glutathione [cytosol] | several | - | MGST1 | -
arm_HMR_1398_REV: (reversible) (arm) | S-(PGA1)-glutathione -> pmet_HMR_1398_REV | cytosol | - | MGST1 or GSTO2 or GSTP1 or MGST2 or GSTT2 or GSTZ1 or GSTT2B or GSTM1 or GSTM5 or GSTM3 or MGST3 or PTGES or GSTO1 or HPGDS or GSTM4 or GSTA4 or GSTA3 or GSTA5 or GSTK1 or GSTM2 or GSTA1 or GSTA2 or GSTT1 | -
HMR_1398_REVNo1: (reversible) (No1) | 2.8935e-08 prot_P10620 [extracellular] + pmet_HMR_1398_REV [cytosol] -> GSH [cytosol] + prostaglandin A1 [cytosol] | several | - | MGST1 | -
HMR_1401 | prostaglandin A1 -> prostaglandin C1 | cytosol | 5.3.3.9 | - | -
HMR_1401_REV: (reversible) | prostaglandin C1 -> prostaglandin A1 | cytosol | 5.3.3.9 | - | -
arm_HMR_1395: (arm) | H2O + prostaglandin A1 -> pmet_HMR_1395 | cytosol | - | RPP14 or SCARF2 | -
HMR_1395No1: (No1) | 0.00021368 prot_O95059 [extracellular] + pmet_HMR_1395 [cytosol] -> prostaglandin E1 [cytosol] | several | - | RPP14 | -
arm_HMR_1394: (arm) | prostaglandin E1 -> pmet_HMR_1394 | cytosol | - | PTGES3 or PTGES2 or PTGES | -
HMR_1394No1: (No1) | 3.7037e-06 prot_Q15185 [extracellular] + pmet_HMR_1394 [cytosol] -> prostaglandin H1 [cytosol] | several | - | PTGES3 | -
arm_HMR_1394_REV: (reversible) (arm) | prostaglandin H1 -> pmet_HMR_1394_REV | cytosol | - | PTGES3 or PTGES2 or PTGES | -
HMR_1394_REVNo1: (reversible) (No1) | 3.7037e-06 prot_Q15185 [extracellular] + pmet_HMR_1394_REV [cytosol] -> prostaglandin E1 [cytosol] | several | - | PTGES3 | -
arm_HMR_1395_REV: (reversible) (arm) | prostaglandin E1 -> pmet_HMR_1395_REV | cytosol | - | RPP14 or SCARF2 | -
HMR_1395_REVNo1: (reversible) (No1) | 0.00021368 prot_O95059 [extracellular] + pmet_HMR_1395_REV [cytosol] -> H2O [cytosol] + prostaglandin A1 [cytosol] | several | - | RPP14 | -
HMR_1395_REVNo2: (reversible) (No2) | 0.00021368 prot_Q96GP6 [extracellular] + pmet_HMR_1395_REV [cytosol] -> H2O [cytosol] + prostaglandin A1 [cytosol] | several | - | SCARF2 | -
HMR_1394_REVNo2: (reversible) (No2) | 3.7037e-06 prot_Q9H7Z7 [extracellular] + pmet_HMR_1394_REV [cytosol] -> prostaglandin E1 [cytosol] | several | - | PTGES2 | -
HMR_1394_REVNo3: (reversible) (No3) | 3.7037e-06 prot_O14684 [extracellular] + pmet_HMR_1394_REV [cytosol] -> prostaglandin E1 [cytosol] | several | - | PTGES | -
HMR_1394No2: (No2) | 3.7037e-06 prot_Q9H7Z7 [extracellular] + pmet_HMR_1394 [cytosol] -> prostaglandin H1 [cytosol] | several | - | PTGES2 | -
HMR_1394No3: (No3) | 3.7037e-06 prot_O14684 [extracellular] + pmet_HMR_1394 [cytosol] -> prostaglandin H1 [cytosol] | several | - | PTGES | -
HMR_1395No2: (No2) | 0.00021368 prot_Q96GP6 [extracellular] + pmet_HMR_1395 [cytosol] -> prostaglandin E1 [cytosol] | several | - | SCARF2 | -
HMR_1402_REV: (reversible) | prostaglandin C1 -> prostaglandin B1 | cytosol | 5.3.3.9 | - | -
HMR_1402 | prostaglandin B1 -> prostaglandin C1 | cytosol | 5.3.3.9 | - | -
HMR_1398_REVNo2: (reversible) (No2) | 2.8935e-08 prot_Q9H4Y5 [extracellular] + pmet_HMR_1398_REV [cytosol] -> GSH [cytosol] + prostaglandin A1 [cytosol] | several | - | GSTO2 | -
HMR_1398_REVNo3: (reversible) (No3) | 2.8935e-08 prot_P09211 [extracellular] + pmet_HMR_1398_REV [cytosol] -> GSH [cytosol] + prostaglandin A1 [cytosol] | several | - | GSTP1 | -
HMR_1398_REVNo4: (reversible) (No4) | 2.8935e-08 prot_Q99735 [extracellular] + pmet_HMR_1398_REV [cytosol] -> GSH [cytosol] + prostaglandin A1 [cytosol] | several | - | MGST2 | -
HMR_1398_REVNo5: (reversible) (No5) | 2.8935e-08 prot_O43708 [extracellular] + pmet_HMR_1398_REV [cytosol] -> GSH [cytosol] + prostaglandin A1 [cytosol] | several | - | GSTZ1 | -
HMR_1398_REVNo6: (reversible) (No6) | 2.8935e-08 prot_P0CG30 [extracellular] + pmet_HMR_1398_REV [cytosol] -> GSH [cytosol] + prostaglandin A1 [cytosol] | several | - | GSTT2B | -
HMR_1398_REVNo7: (reversible) (No7) | 2.8935e-08 prot_P09488 [extracellular] + pmet_HMR_1398_REV [cytosol] -> GSH [cytosol] + prostaglandin A1 [cytosol] | several | - | GSTM1 | -
HMR_1398_REVNo8: (reversible) (No8) | 2.8935e-08 prot_P46439 [extracellular] + pmet_HMR_1398_REV [cytosol] -> GSH [cytosol] + prostaglandin A1 [cytosol] | several | - | GSTM5 | -
HMR_1398_REVNo9: (reversible) (No9) | 2.8935e-08 prot_P21266 [extracellular] + pmet_HMR_1398_REV [cytosol] -> GSH [cytosol] + prostaglandin A1 [cytosol] | several | - | GSTM3 | -
HMR_1398_REVNo10: (reversible) (No10) | 2.8935e-08 prot_O14880 [extracellular] + pmet_HMR_1398_REV [cytosol] -> GSH [cytosol] + prostaglandin A1 [cytosol] | several | - | MGST3 | -
HMR_1398_REVNo11: (reversible) (No11) | 3.7037e-06 prot_O14684 [extracellular] + pmet_HMR_1398_REV [cytosol] -> GSH [cytosol] + prostaglandin A1 [cytosol] | several | - | PTGES | -
HMR_1398_REVNo12: (reversible) (No12) | 2.8935e-08 prot_P78417 [extracellular] + pmet_HMR_1398_REV [cytosol] -> GSH [cytosol] + prostaglandin A1 [cytosol] | several | - | GSTO1 | -
HMR_1398_REVNo13: (reversible) (No13) | 2.8935e-08 prot_O60760 [extracellular] + pmet_HMR_1398_REV [cytosol] -> GSH [cytosol] + prostaglandin A1 [cytosol] | several | - | HPGDS | -
HMR_1398_REVNo14: (reversible) (No14) | 2.8935e-08 prot_Q03013 [extracellular] + pmet_HMR_1398_REV [cytosol] -> GSH [cytosol] + prostaglandin A1 [cytosol] | several | - | GSTM4 | -
HMR_1398_REVNo15: (reversible) (No15) | 2.8935e-08 prot_O15217 [extracellular] + pmet_HMR_1398_REV [cytosol] -> GSH [cytosol] + prostaglandin A1 [cytosol] | several | - | GSTA4 | -
HMR_1398_REVNo16: (reversible) (No16) | 2.8935e-08 prot_Q16772 [extracellular] + pmet_HMR_1398_REV [cytosol] -> GSH [cytosol] + prostaglandin A1 [cytosol] | several | - | GSTA3 | -
HMR_1398_REVNo17: (reversible) (No17) | 2.8935e-08 prot_Q7RTV2 [extracellular] + pmet_HMR_1398_REV [cytosol] -> GSH [cytosol] + prostaglandin A1 [cytosol] | several | - | GSTA5 | -
HMR_1398_REVNo18: (reversible) (No18) | 2.8935e-08 prot_Q9Y2Q3 [extracellular] + pmet_HMR_1398_REV [cytosol] -> GSH [cytosol] + prostaglandin A1 [cytosol] | several | - | GSTK1 | -
HMR_1398_REVNo19: (reversible) (No19) | 2.8935e-08 prot_P28161 [extracellular] + pmet_HMR_1398_REV [cytosol] -> GSH [cytosol] + prostaglandin A1 [cytosol] | several | - | GSTM2 | -
HMR_1398_REVNo20: (reversible) (No20) | 2.8935e-08 prot_P08263 [extracellular] + pmet_HMR_1398_REV [cytosol] -> GSH [cytosol] + prostaglandin A1 [cytosol] | several | - | GSTA1 | -
HMR_1398_REVNo21: (reversible) (No21) | 2.8935e-08 prot_P09210 [extracellular] + pmet_HMR_1398_REV [cytosol] -> GSH [cytosol] + prostaglandin A1 [cytosol] | several | - | GSTA2 | -
HMR_1398_REVNo22: (reversible) (No22) | 2.8935e-08 prot_P30711 [extracellular] + pmet_HMR_1398_REV [cytosol] -> GSH [cytosol] + prostaglandin A1 [cytosol] | several | - | GSTT1 | -
HMR_1398No2: (No2) | 2.0276e-07 prot_Q9H4Y5 [extracellular] + pmet_HMR_1398 [cytosol] -> S-(PGA1)-glutathione [cytosol] | several | - | GSTO2 | -
HMR_1398No3: (No3) | 2.0276e-07 prot_P09211 [extracellular] + pmet_HMR_1398 [cytosol] -> S-(PGA1)-glutathione [cytosol] | several | - | GSTP1 | -
HMR_1398No4: (No4) | 2.0276e-07 prot_Q99735 [extracellular] + pmet_HMR_1398 [cytosol] -> S-(PGA1)-glutathione [cytosol] | several | - | MGST2 | -
HMR_1398No5: (No5) | 2.0276e-07 prot_O43708 [extracellular] + pmet_HMR_1398 [cytosol] -> S-(PGA1)-glutathione [cytosol] | several | - | GSTZ1 | -
HMR_1398No6: (No6) | 2.0276e-07 prot_P0CG30 [extracellular] + pmet_HMR_1398 [cytosol] -> S-(PGA1)-glutathione [cytosol] | several | - | GSTT2B | -
HMR_1398No7: (No7) | 2.0276e-07 prot_P09488 [extracellular] + pmet_HMR_1398 [cytosol] -> S-(PGA1)-glutathione [cytosol] | several | - | GSTM1 | -
HMR_1398No8: (No8) | 2.0276e-07 prot_P46439 [extracellular] + pmet_HMR_1398 [cytosol] -> S-(PGA1)-glutathione [cytosol] | several | - | GSTM5 | -
HMR_1398No9: (No9) | 2.0276e-07 prot_P21266 [extracellular] + pmet_HMR_1398 [cytosol] -> S-(PGA1)-glutathione [cytosol] | several | - | GSTM3 | -